L-Arabinose/Arabitol and D-Xylose/D,L-Xylulose/Xylitol metabolism in an organism or community that the file does not name
Subsystem of Genome-scale metabolic model of Aspergillus oryzae (rpazuki/Organisms-Of-Interest), a genome-scale metabolic model of an organism or community that the file does not name. It holds 37 reactions and 27 genes.

1. Xylose reductase (r214), EC 1.1.1.21
   NADPH + D-xylose <=> xylitol + NADP(+)  (cytosol)
   Genes: AO090003000859

2. L-xylulose reductase (r208), EC 1.1.1.10
   L-xylulose + NADPH <=> xylitol + NADP(+)  (cytosol)
   Genes: AO090012000287

3. L-xylulose reductase (r209), EC 1.1.1.10
   L-xylulose + NADPH <=> xylitol + NADP(+)  (cytosol)
   Genes: AO090020000558

4. L-xylulose reductase (r210), EC 1.1.1.10
   L-xylulose + NADPH <=> xylitol + NADP(+)  (cytosol)
   Genes: AO090103000206

5. Xylitol dehydrogenase (r211), EC 1.1.1.9
   NADH + D-xylulose <=> NAD(+) + xylitol  (cytosol)
   Genes: AO090020000635

6. Xylitol dehydrogenase (r212), EC 1.1.1.9
   NADH + D-xylulose <=> NAD(+) + xylitol  (cytosol)
   Genes: AO090020000676

7. Xylitol dehydrogenase (r213), EC 1.1.1.9
   NADH + D-xylulose <=> NAD(+) + xylitol  (cytosol)
   Genes: AO090103000393

8. D-arabinitol 4-dehydrogenase (r216), EC 1.1.1.11
   D-arabinitol + NAD(+) <=> NADH + D-xylulose  (cytosol)
   Genes: AO090009000575

9. D-arabinitol 4-dehydrogenase (r217), EC 1.1.1.11
   D-arabinitol + NAD(+) <=> NADH + D-xylulose  (cytosol)
   Genes: AO090005001078

10. D-arabinitol 4-dehydrogenase (r218), EC 1.1.1.11
   D-arabinitol + NAD(+) <=> NADH + D-xylulose  (cytosol)
   Genes: AO090023000346

11. D-xylulose kinase (r232), EC 2.7.1.17
   ATP + D-xylulose => ADP + D-xylulose 5-phosphate  (cytosol)
   Genes: AO090020000603

12. Transketolase (r233), EC 2.2.1.3
   formaldehyde + D-xylulose 5-phosphate <=> glycerone + D-glyceraldehyde 3-phosphate  (cytosol)
   Genes: AO090012000526

13. Transketolase (r234), EC 2.2.1.3
   formaldehyde + D-xylulose 5-phosphate <=> glycerone + D-glyceraldehyde 3-phosphate  (cytosol)
   Genes: AO090023000345

14. Transketolase (r235), EC 2.2.1.3
   formaldehyde + D-xylulose 5-phosphate <=> glycerone + D-glyceraldehyde 3-phosphate  (cytosol)
   Genes: AO090001000322

15. L-ribulose-5-phosphate 4-epimerase (r242), EC 5.1.3.4
   L-ribulose 5-phosphate <=> D-xylulose 5-phosphate  (cytosol)
   Genes: AO090009000063

16. L-ribulose-5-phosphate 4-epimerase (r243), EC 5.1.3.4
   L-ribulose 5-phosphate <=> D-xylulose 5-phosphate  (cytosol)
   Genes: AO090026000216

17. L-ribulose-5-phosphate 4-epimerase (r244), EC 5.1.3.4
   L-ribulose 5-phosphate <=> D-xylulose 5-phosphate  (cytosol)
   Genes: AO090701000461

18. D-arabinitol 4-dehydrogenase (r219), EC 1.1.1.12
   L-arabinitol + NAD(+) <=> L-xylulose + NADH  (cytosol)
   Genes: AO090009000575

19. D-arabinitol 4-dehydrogenase (r220), EC 1.1.1.12
   L-arabinitol + NAD(+) <=> L-xylulose + NADH  (cytosol)
   Genes: AO090005001078

20. D-arabinitol 4-dehydrogenase (r221), EC 1.1.1.12
   L-arabinitol + NAD(+) <=> L-xylulose + NADH  (cytosol)
   Genes: AO090023000346

21. D-Arabinose 1-dehydrogenase (NAD(P)) (r230), EC 1.1.1.117
   D-arabinose + NAD(+) => D-arabinono-1,4-lactone + NADH  (cytosol)
   Genes: AO090011000614

22. Formaldehyde dehydrogenase (r236), EC 1.2.1.46
   formaldehyde + H2O + NAD(+) => formate + NADH  (cytosol)
   Genes: AO090701000508

23. Formaldehyde dehydrogenase (r237), EC 1.2.1.46
   formaldehyde + H2O + NAD(+) => formate + NADH  (cytosol)
   Genes: AO090308000002

24. Xylose reductase (r215), EC 1.1.1.21
   NADPH + D-xylose <=> xylitol + NADP(+)  (cytosol)
   Genes: AO090023000264

25. D-Arabinose 1-dehydrogenase (NAD(P)) (r231), EC 1.1.1.117
   D-arabinose + NADP(+) => D-arabinono-1,4-lactone + NADPH  (cytosol)
   Genes: AO090009000563

26. Aldehyde reductase (r222), EC 1.1.1.21
   D-arabinose + NADPH => D-arabinitol + NADP(+)  (cytosol)
   Genes: AO090012000869

27. Xylose reductase (r223), EC 1.1.1.21
   D-arabinose + NADPH => D-arabinitol + NADP(+)  (cytosol)
   Genes: AO090023000264

28. Aldehyde reductase (r224), EC 1.1.1.21
   D-arabinose + NADPH => D-arabinitol + NADP(+)  (cytosol)
   Genes: AO090023000394

29. Aldehyde reductase (r225), EC 1.1.1.21
   D-arabinose + NADPH => D-arabinitol + NADP(+)  (cytosol)
   Genes: AO090020000624

30. Aldehyde reductase (r226), EC 1.1.1.21
   L-arabinose + NADPH => L-arabinitol + NADP(+)  (cytosol)
   Genes: AO090012000869

31. Xylose reductase (r227), EC 1.1.1.21
   L-arabinose + NADPH => L-arabinitol + NADP(+)  (cytosol)
   Genes: AO090023000264

32. Aldehyde reductase (r228), EC 1.1.1.21
   L-arabinose + NADPH => L-arabinitol + NADP(+)  (cytosol)
   Genes: AO090023000394

33. Aldehyde reductase (r229), EC 1.1.1.21
   L-arabinose + NADPH => L-arabinitol + NADP(+)  (cytosol)
   Genes: AO090020000624

34. D-ribulokinase (r238), EC 2.7.1.47
   ATP + D-ribulose => ADP + D-ribulose 5-phosphate  (cytosol)
   Genes: AO090020000646

35. D-ribulokinase (r239), EC 2.7.1.47
   ATP + D-ribulose => ADP + D-ribulose 5-phosphate  (cytosol)
   Genes: AO090206000019

36. D-ribulokinase (r240), EC 2.7.1.16
   ATP + L-ribulose => ADP + L-ribulose 5-phosphate  (cytosol)
   Genes: AO090020000646

37. D-ribulokinase (r241), EC 2.7.1.16
   ATP + L-ribulose => ADP + L-ribulose 5-phosphate  (cytosol)
   Genes: AO090206000019